Pathway: Other glycan degradation - Bifidobacterium animalis subsp. lactis CNCM I-2494
KEGG pathway bnm00511
Organism: Bifidobacterium animalis subsp. lactis CNCM I-2494 (Prokaryotes > Bacteria > Actinomycetota > Bifidobacterium)
Projected from a reference pathway through KEGG orthologs, so not all of it need apply to this organism.
Only part of this genome's gene assignments is listed here.
Class: Metabolism > Glycan biosynthesis and metabolism

## Genes
  BALAC2494_00644: Beta-galactosidase [K01190; EC 3.2.1.23]
  BALAC2494_00857: Beta-galactosidase [K01190; EC 3.2.1.23]
  BALAC2494_01068: Glucosylceramidase [K01201; EC 3.2.1.45]
  BALAC2494_01320: Glucosylceramidase [K01201; EC 3.2.1.45]
